A KEGG organism pathway
Organism: Henckelia pumila (Eukaryotes > Plants > Eudicots > African violet family)
Derived from the reference map by orthology, which does not show that the pathway is active here.
Only part of this genome's gene assignments is listed here.

## Reaction sequence 1 (genes listed for only part of it)
1) Pyruvate => (S)-2-Acetolactate. (S)-2-Acetolactate + CO2 <=> 2 Pyruvate (R00226, EC 2.2.1.6). Catalysed by acetolactate synthase I/II/III large subunit: 140863018; acetolactate synthase I/III small subunit: 140886938.
2) (S)-2-Acetolactate <=> 3-Hydroxy-3-methyl-2-oxobutanoic acid (R05071, EC 1.1.1.86). Catalysed by ketol-acid reductoisomerase: 140860156.
3) 3-Hydroxy-3-methyl-2-oxobutanoic acid => (R)-2,3-Dihydroxy-3-methylbutanoate. (R)-2,3-Dihydroxy-3-methylbutanoate + NADP+ <=> 3-Hydroxy-3-methyl-2-oxobutanoic acid + NADPH + H+ (R04440, EC 1.1.1.86). Catalysed by ketol-acid reductoisomerase: 140860156.
Alternative to steps 2-3: (S)-2-Acetolactate => (R)-2,3-Dihydroxy-3-methylbutanoate. (R)-2,3-Dihydroxy-3-methylbutanoate + NADP+ <=> (S)-2-Acetolactate + NADPH + H+ (R04439, EC 1.1.1.86). Catalysed by ketol-acid reductoisomerase: 140860156.
4) (R)-2,3-Dihydroxy-3-methylbutanoate => 3-Methyl-2-oxobutanoic acid. (R)-2,3-Dihydroxy-3-methylbutanoate <=> 3-Methyl-2-oxobutanoic acid + H2O (R04441, EC 4.2.1.9). Catalysed by dihydroxy-acid dehydratase: 140863287.
5) 3-Methyl-2-oxobutanoic acid <=> L-Valine. Reaction R01214.
6) New starting compound: 2-Oxobutanoate => (S)-2-Aceto-2-hydroxybutanoate. Pyruvate + 2-Oxobutanoate <=> (S)-2-Aceto-2-hydroxybutanoate + CO2 (R08648, EC 2.2.1.6). Catalysed by acetolactate synthase I/II/III large subunit: 140863018; acetolactate synthase I/III small subunit: 140886938.
7) (S)-2-Aceto-2-hydroxybutanoate <=> (R)-3-Hydroxy-3-methyl-2-oxopentanoate (R05069, EC 1.1.1.86). Catalysed by ketol-acid reductoisomerase: 140860156.
8) (R)-3-Hydroxy-3-methyl-2-oxopentanoate => (R)-2,3-Dihydroxy-3-methylpentanoate. (R)-2,3-Dihydroxy-3-methylpentanoate + NADP+ <=> (R)-3-Hydroxy-3-methyl-2-oxopentanoate + NADPH + H+ (R05068, EC 1.1.1.86). Catalysed by ketol-acid reductoisomerase: 140860156.
9) (R)-2,3-Dihydroxy-3-methylpentanoate => (S)-3-Methyl-2-oxopentanoic acid. (R)-2,3-Dihydroxy-3-methylpentanoate <=> (S)-3-Methyl-2-oxopentanoic acid + H2O (R05070, EC 4.2.1.9). Catalysed by dihydroxy-acid dehydratase: 140863287.
10) (S)-3-Methyl-2-oxopentanoic acid <=> L-Isoleucine. Reaction R02199.

## Reaction sequence 2 (genes listed for only part of it)
1) L-Aspartate => 4-Phospho-L-aspartate. ATP + L-Aspartate <=> ADP + 4-Phospho-L-aspartate (R00480, EC 2.7.2.4). Catalysed by aspartate kinase: 140881378; bifunctional aspartokinase / homoserine dehydrogenase 1: 140880272.
2) 4-Phospho-L-aspartate => L-Aspartate 4-semialdehyde. L-Aspartate 4-semialdehyde + Orthophosphate + NADP+ <=> 4-Phospho-L-aspartate + NADPH + H+ (R02291, EC 1.2.1.11). Catalysed by aspartate-semialdehyde dehydrogenase: 140882814.
3) L-Aspartate 4-semialdehyde => (2S,4S)-4-Hydroxy-2,3,4,5-tetrahydrodipicolinate. L-Aspartate 4-semialdehyde + Pyruvate <=> (2S,4S)-4-Hydroxy-2,3,4,5-tetrahydrodipicolinate + H2O (R10147, EC 4.3.3.7). Catalysed by 4-hydroxy-tetrahydrodipicolinate synthase: 140881786.
4) (2S,4S)-4-Hydroxy-2,3,4,5-tetrahydrodipicolinate => 2,3,4,5-Tetrahydrodipicolinate. Reaction R04198 or R04199.
5) 2,3,4,5-Tetrahydrodipicolinate => LL-2,6-Diaminoheptanedioate. Reaction R07613.
6) LL-2,6-Diaminoheptanedioate <=> meso-2,6-Diaminoheptanedioate (R02735, EC 5.1.1.7). Catalysed by diaminopimelate epimerase: 140890428.
7) meso-2,6-Diaminoheptanedioate => L-Lysine. meso-2,6-Diaminoheptanedioate <=> L-Lysine + CO2 (R00451, EC 4.1.1.20). Catalysed by diaminopimelate decarboxylase: 140860102.

## Reaction sequence 3
1) Carbamoyl phosphate + L-Ornithine => L-Citrulline. Carbamoyl phosphate + L-Ornithine <=> Orthophosphate + L-Citrulline (R01398, EC 2.1.3.3). Catalysed by ornithine carbamoyltransferase: 140874977.
2) L-Citrulline + L-Aspartate => N-(L-Arginino)succinate. ATP + L-Citrulline + L-Aspartate <=> AMP + Diphosphate + N-(L-Arginino)succinate (R01954, EC 6.3.4.5). Catalysed by argininosuccinate synthase: 140887014.
3) N-(L-Arginino)succinate => L-Arginine + Fumarate. N-(L-Arginino)succinate <=> Fumarate + L-Arginine (R01086, EC 4.3.2.1). Catalysed by argininosuccinate lyase: 140890931.

## Reaction sequence 4 (genes listed for only part of it)
1) 5-Phospho-alpha-D-ribose 1-diphosphate => 1-(5-Phospho-D-ribosyl)-ATP. 1-(5-Phospho-D-ribosyl)-ATP + Diphosphate <=> ATP + 5-Phospho-alpha-D-ribose 1-diphosphate (R01071, EC 2.4.2.17). Catalysed by ATP phosphoribosyltransferase: 140861613, 140861615.
2) 1-(5-Phospho-D-ribosyl)-ATP => Phosphoribosyl-AMP. 1-(5-Phospho-D-ribosyl)-ATP + H2O <=> Phosphoribosyl-AMP + Diphosphate (R04035, EC 3.6.1.31). Catalysed by phosphoribosyl-AMP cyclohydrolase / phosphoribosyl-ATP pyrophosphohydrolase: 140881445.
3) Phosphoribosyl-AMP => 5-(5-Phospho-D-ribosylaminoformimino)-1-(5-phosphoribosyl)-imidazole-4-carboxamide. Phosphoribosyl-AMP + H2O <=> 5-(5-Phospho-D-ribosylaminoformimino)-1-(5-phosphoribosyl)-imidazole-4-carboxamide (R04037, EC 3.5.4.19). Catalysed by phosphoribosyl-AMP cyclohydrolase / phosphoribosyl-ATP pyrophosphohydrolase: 140881445.
4) 5-(5-Phospho-D-ribosylaminoformimino)-1-(5-phosphoribosyl)-imidazole-4-carboxamide <=> N-(5'-Phospho-D-1'-ribulosylformimino)-5-amino-1-(5''-phospho-D-ribosyl)-4-imidazolecarboxamide (R04640, EC 5.3.1.16). Catalysed by phosphoribosylformimino-5-aminoimidazole carboxamide ribotide isomerase: 140891327.
5) N-(5'-Phospho-D-1'-ribulosylformimino)-5-amino-1-(5''-phospho-D-ribosyl)-4-imidazolecarboxamide => D-erythro-1-(Imidazol-4-yl)glycerol 3-phosphate. N-(5'-Phospho-D-1'-ribulosylformimino)-5-amino-1-(5''-phospho-D-ribosyl)-4-imidazolecarboxamide + L-Glutamine <=> D-erythro-1-(Imidazol-4-yl)glycerol 3-phosphate + 1-(5'-Phosphoribosyl)-5-amino-4-imidazolecarboxamide + L-Glutamate (R04558, EC 4.3.2.10). Catalysed by imidazole glycerol-phosphate synthase: 140879995.
6) D-erythro-1-(Imidazol-4-yl)glycerol 3-phosphate => 3-(Imidazol-4-yl)-2-oxopropyl phosphate. Reaction R03457.
7) 3-(Imidazol-4-yl)-2-oxopropyl phosphate => L-Histidinol phosphate. L-Histidinol phosphate + 2-Oxoglutarate <=> 3-(Imidazol-4-yl)-2-oxopropyl phosphate + L-Glutamate (R03243, EC 2.6.1.9). Catalysed by histidinol-phosphate aminotransferase: 140864826.
8) L-Histidinol phosphate => L-Histidinol. Reaction R03013.
9) L-Histidinol => L-Histidinal. Reaction R03012.
10) L-Histidinal => L-Histidine. Reaction R01163.

## Reaction sequence 5 (genes listed for only part of it)
1) L-Aspartate => 4-Phospho-L-aspartate. Reaction R00480 (140881378, 140880272), as in step 1 of reaction sequence 2.
2) 4-Phospho-L-aspartate => L-Aspartate 4-semialdehyde. Reaction R02291 (140882814), as in step 2 of reaction sequence 2.
3) L-Aspartate 4-semialdehyde => L-Homoserine. L-Homoserine + NAD+ <=> L-Aspartate 4-semialdehyde + NADH + H+ (R01773, EC 1.1.1.3). Catalysed by bifunctional aspartokinase / homoserine dehydrogenase 1: 140880272. Alternatively: L-Homoserine + NADP+ <=> L-Aspartate 4-semialdehyde + NADPH + H+ (R01775, EC 1.1.1.3). Catalysed by bifunctional aspartokinase / homoserine dehydrogenase 1: 140880272.
4) L-Homoserine => O-Succinyl-L-homoserine. Reaction R01777.
5) O-Succinyl-L-homoserine => L-Cystathionine. Reaction R03260.
6) From the product of step 3: L-Homoserine => O-Phospho-L-homoserine. ATP + L-Homoserine <=> ADP + O-Phospho-L-homoserine (R01771, EC 2.7.1.39). Catalysed by homoserine kinase: 140882167.
7) O-Phospho-L-homoserine => L-Cystathionine. O-Phospho-L-homoserine + L-Cysteine <=> L-Cystathionine + Orthophosphate (R13363, EC 2.5.1.160). Catalysed by plant cystathionine gamma-synthase: 140859924.
8) L-Cystathionine => L-Homocysteine. L-Cystathionine + H2O <=> L-Homocysteine + Ammonia + Pyruvate (R01286, EC 4.4.1.13). Catalysed by cysteine-S-conjugate beta-lyase: 140873194.
9) L-Homocysteine => L-Methionine. Reaction R00946 or R04405.

## Reaction sequence 6 (genes listed for only part of it)
1) L-Glutamate => N-Acetyl-L-glutamate. Acetyl-CoA + L-Glutamate <=> CoA + N-Acetyl-L-glutamate (R00259, EC 2.3.1.1). Catalysed by amino-acid N-acetyltransferase: 140888936.
2) N-Acetyl-L-glutamate => N-Acetyl-L-glutamate 5-phosphate. ATP + N-Acetyl-L-glutamate <=> ADP + N-Acetyl-L-glutamate 5-phosphate (R02649, EC 2.7.2.8). Catalysed by acetylglutamate kinase: 140883351.
3) N-Acetyl-L-glutamate 5-phosphate => N-Acetyl-L-glutamate 5-semialdehyde. N-Acetyl-L-glutamate 5-semialdehyde + Orthophosphate + NADP+ <=> N-Acetyl-L-glutamate 5-phosphate + NADPH + H+ (R03443, EC 1.2.1.38). Catalysed by N-acetyl-gamma-glutamyl-phosphate reductase: 140864156.
4) N-Acetyl-L-glutamate 5-semialdehyde => N-Acetylornithine. Reaction R02283.
5) N-Acetylornithine + Carbamoyl phosphate => N-Acetyl-L-citrulline. Reaction R07245.
6) N-Acetyl-L-citrulline => L-Citrulline. N-Acetyl-L-citrulline + H2O <=> Acetate + L-Citrulline (R09107, EC 3.5.1.16). Catalysed by acetylornithine deacetylase: 140873649.
7) L-Citrulline + L-Aspartate => N-(L-Arginino)succinate. Reaction R01954 (140887014), as in step 2 of reaction sequence 3.
8) N-(L-Arginino)succinate => L-Arginine + Fumarate. Reaction R01086 (140890931), as in step 3 of reaction sequence 3.

## Reaction sequence 7 (genes listed for only part of it)
1) 3-Phospho-D-glycerate <=> 3-Phosphonooxypyruvate. Reaction R01513.
2) 3-Phosphonooxypyruvate <=> O-Phospho-L-serine. O-Phospho-L-serine + 2-Oxoglutarate <=> 3-Phosphonooxypyruvate + L-Glutamate (R04173, EC 2.6.1.52). Catalysed by phosphoserine aminotransferase: 140890719.
3) O-Phospho-L-serine => L-Serine. O-Phospho-L-serine + H2O <=> L-Serine + Orthophosphate (R00582, EC 3.1.3.3). Catalysed by phosphoserine phosphatase: 140864325.

## Further reactions
2-Dehydro-3-deoxy-D-arabino-heptonate 7-phosphate => 3-Dehydroquinate. 2-Dehydro-3-deoxy-D-arabino-heptonate 7-phosphate <=> 3-Dehydroquinate + Orthophosphate (R03083, EC 4.2.3.4). Catalysed by 3-dehydroquinate synthase: 140864905.
3-Dehydroquinate => 3-Dehydroshikimate. 3-Dehydroquinate <=> 3-Dehydroshikimate + H2O (R03084, EC 4.2.1.10). Catalysed by 3-dehydroquinate dehydratase / shikimate dehydrogenase: 140863326.
3-Dehydroshikimate => Shikimate. Shikimate + NADP+ <=> 3-Dehydroshikimate + NADPH + H+ (R02413, EC 1.1.1.25). Catalysed by 3-dehydroquinate dehydratase / shikimate dehydrogenase: 140863326.
Shikimate 3-phosphate => 5-O-(1-Carboxyvinyl)-3-phosphoshikimate. Phosphoenolpyruvate + Shikimate 3-phosphate <=> Orthophosphate + 5-O-(1-Carboxyvinyl)-3-phosphoshikimate (R03460, EC 2.5.1.19). Catalysed by 3-phosphoshikimate 1-carboxyvinyltransferase: 140880887.
5-O-(1-Carboxyvinyl)-3-phosphoshikimate => Chorismate. 5-O-(1-Carboxyvinyl)-3-phosphoshikimate <=> Chorismate + Orthophosphate (R01714, EC 4.2.3.5). Catalysed by chorismate synthase: 140863484.
3-Phospho-D-glycerate <=> 2-Phospho-D-glycerate. 2-Phospho-D-glycerate <=> 3-Phospho-D-glycerate (R01518, EC 5.4.2.11, 5.4.2.12). Catalysed by 2,3-bisphosphoglycerate-dependent phosphoglycerate mutase: 140881530; 2,3-bisphosphoglycerate-independent phosphoglycerate mutase: 140886927.
2-Phospho-D-glycerate <=> Phosphoenolpyruvate. 2-Phospho-D-glycerate <=> Phosphoenolpyruvate + H2O (R00658, EC 4.2.1.11). Catalysed by enolase 1/2/3: 140892287.
L-Threonine => 2-Oxobutanoate. L-Threonine <=> 2-Oxobutanoate + Ammonia (R00996, EC 4.3.1.19). Catalysed by threonine dehydratase: 140890714.
N-(5-Phospho-D-ribosyl)anthranilate <=> 1-(2-Carboxyphenylamino)-1-deoxy-D-ribulose 5-phosphate (R03509, EC 5.3.1.24). Catalysed by phosphoribosylanthranilate isomerase: 140881343.
Indoleglycerol phosphate => L-Tryptophan. L-Serine + Indoleglycerol phosphate <=> L-Tryptophan + D-Glyceraldehyde 3-phosphate + H2O (R02722, EC 4.2.1.20). Catalysed by tryptophan synthase alpha chain: 140883145; tryptophan synthase beta chain: 140863440.
N-Acetylornithine => L-Ornithine. N-Acetylornithine + H2O <=> Acetate + L-Ornithine (R00669, EC 3.5.1.14, 3.5.1.16). Catalysed by acetylornithine deacetylase: 140873649; aminoacylase: 140881834.
L-Arginine => L-Ornithine + Urea. L-Arginine + H2O <=> L-Ornithine + Urea (R00551, EC 3.5.3.1). Catalysed by arginase: 140891085.
D-Fructose 1,6-bisphosphate <=> D-Glyceraldehyde 3-phosphate. D-Fructose 1,6-bisphosphate <=> Glycerone phosphate + D-Glyceraldehyde 3-phosphate (R01068, EC 4.1.2.13). Catalysed by fructose-bisphosphate aldolase, class I: 140879517, 140886972.
(S)-1-Pyrroline-5-carboxylate => L-Proline. L-Proline + NADP+ <=> (S)-1-Pyrroline-5-carboxylate + NADPH + H+ (R01251, EC 1.5.1.2). Catalysed by pyrroline-5-carboxylate reductase: 140891329.
(R)-2-Methylmalate => 2-Methylmaleate. (R)-2-Methylmalate <=> 2-Methylmaleate + H2O (R03896, EC 4.2.1.35). Catalysed by 3-isopropylmalate/(R)-2-methylmalate dehydratase large subunit: 140863052.
2-Methylmaleate => D-erythro-3-Methylmalate. 2-Methylmaleate + H2O <=> D-erythro-3-Methylmalate (R03898, EC 4.2.1.35). Catalysed by 3-isopropylmalate/(R)-2-methylmalate dehydratase large subunit: 140863052.
D-erythro-3-Methylmalate => 2-Oxobutanoate. 2-Oxobutanoate + CO2 + NADH + H+ <=> D-erythro-3-Methylmalate + NAD+ (R00994, EC 1.1.1.85). Catalysed by 3-isopropylmalate dehydrogenase: 140881706.
Phenylpyruvate => L-Phenylalanine. L-Phenylalanine + 2-Oxoglutarate <=> Phenylpyruvate + L-Glutamate (R00694, EC 2.6.1.1, 2.6.1.9). Catalysed by aspartate aminotransferase, chloroplastic: 140875314; histidinol-phosphate aminotransferase: 140864826; aspartate aminotransferase, cytoplasmic: 140867449; aspartate aminotransferase, mitochondrial: 140886804; bifunctional aspartate aminotransferase and glutamate/aspartate-prephenate aminotransferase: 140886976.
3-(4-Hydroxyphenyl)pyruvate => L-Tyrosine. L-Tyrosine + 2-Oxoglutarate <=> 3-(4-Hydroxyphenyl)pyruvate + L-Glutamate (R00734, EC 2.6.1.1, 2.6.1.9). Catalysed by aspartate aminotransferase, chloroplastic: 140875314; histidinol-phosphate aminotransferase: 140864826; aspartate aminotransferase, cytoplasmic: 140867449; aspartate aminotransferase, mitochondrial: 140886804; bifunctional aspartate aminotransferase and glutamate/aspartate-prephenate aminotransferase: 140886976.
Prephenate => L-Arogenate. Oxaloacetate + L-Arogenate <=> L-Aspartate + Prephenate (R01731, EC 2.6.1.78). Catalysed by bifunctional aspartate aminotransferase and glutamate/aspartate-prephenate aminotransferase: 140886976.
Oxaloacetate + Acetyl-CoA => Citrate. Citrate + CoA <=> Acetyl-CoA + H2O + Oxaloacetate (R00351, EC 2.3.3.1). Catalysed by citrate synthase: 140877135.
Prephenate => L-Arogenate. L-Arogenate + 2-Oxoglutarate <=> Prephenate + L-Glutamate (R07276, EC 2.6.1.79). Catalysed by bifunctional aspartate aminotransferase and glutamate/aspartate-prephenate aminotransferase: 140886976.
O-Acetyl-L-serine + Hydrogen sulfide => L-Cysteine. O-Acetyl-L-serine + Hydrogen sulfide <=> L-Cysteine + Acetate (R00897, EC 2.5.1.47). Catalysed by cysteine synthase: 140876522; L-3-cyanoalanine synthase/ cysteine synthase: 140894299.
3-Methyl-2-oxobutanoic acid => alpha-Isopropylmalate. alpha-Isopropylmalate + CoA <=> Acetyl-CoA + 3-Methyl-2-oxobutanoic acid + H2O (R01213, EC 2.3.3.13). Catalysed by 2-isopropylmalate synthase: 140880271.
alpha-Isopropylmalate => (2R,3S)-3-Isopropylmalate. (2R,3S)-3-Isopropylmalate <=> alpha-Isopropylmalate (R10170, EC 4.2.1.33). Catalysed by 3-isopropylmalate/(R)-2-methylmalate dehydratase large subunit: 140863052.
(2R,3S)-3-Isopropylmalate => 4-Methyl-2-oxopentanoate. (2R,3S)-3-Isopropylmalate + NAD+ <=> 4-Methyl-2-oxopentanoate + CO2 + NADH + H+ (R10052, EC 1.1.1.85). Catalysed by 3-isopropylmalate dehydrogenase: 140881706.
L-Aspartate <=> Oxaloacetate. L-Aspartate + 2-Oxoglutarate <=> Oxaloacetate + L-Glutamate (R00355, EC 2.6.1.1). Catalysed by aspartate aminotransferase, chloroplastic: 140875314; aspartate aminotransferase, cytoplasmic: 140867449; aspartate aminotransferase, mitochondrial: 140886804.
L-Glutamate => L-Glutamine. ATP + L-Glutamate + Ammonia <=> ADP + Orthophosphate + L-Glutamine (R00253, EC 6.3.1.2). Catalysed by glutamine synthetase: 140872960, 140879565, 140880902.
L-Serine => Pyruvate. L-Serine <=> Pyruvate + Ammonia (R00220, EC 4.3.1.19). Catalysed by threonine dehydratase: 140890714.
2-Oxoglutarate <=> L-Glutamate. L-Alanine + 2-Oxoglutarate <=> Pyruvate + L-Glutamate (R00258, EC 2.6.1.2). Catalysed by alanine transaminase: 140879635; glutamate--glyoxylate aminotransferase: 140871216.
(S)-1-Pyrroline-5-carboxylate => L-Proline. L-Proline + NAD+ <=> (S)-1-Pyrroline-5-carboxylate + NADH + H+ (R01248, EC 1.5.1.2). Catalysed by pyrroline-5-carboxylate reductase: 140891329.
O-Phospho-L-serine => L-Cysteine. O-Phospho-L-serine + Hydrogen sulfide <=> L-Cysteine + Orthophosphate (R07274, EC 2.5.1.47). Catalysed by cysteine synthase: 140876522.

## Other genes on the map
140863322: glutamate synthase (NADH) [K00264; EC 1.4.1.14]

This pathway is Biosynthesis of amino acids - Henckelia pumila.
KEGG pathway hpum01230
Class: Pathway map

## Modules complete in this genome
Lysine biosynthesis, DAP aminotransferase pathway, aspartate => lysine (M00527)
Valine/isoleucine biosynthesis, pyruvate => valine / 2-oxobutanoate => isoleucine (M00019)
Cysteine biosynthesis, serine => cysteine (M00021)
Citrate cycle, first carbon oxidation, oxaloacetate => 2-oxoglutarate (M00010)
Glycolysis, core module involving three-carbon compounds (M00002)
Proline biosynthesis, glutamate => proline (M00015)
Isoleucine biosynthesis, threonine => 2-oxobutanoate => isoleucine (M00570)
Arginine biosynthesis, ornithine => arginine (M00844)
